Pathway: Microbial metabolism in diverse environments - Actinobacillus succinogenes
KEGG pathway asu01120
Organism: Actinobacillus succinogenes (Prokaryotes > Bacteria > other Gammaproteobacteria > Actinobacillus)
The steps and any description are KEGG's general ones. This genome's genes are matched to them by orthology.
Class: Pathway map

## Pentose phosphate pathway (Pentose phosphate cycle) (module M00004, complete in this genome)
Step 1: beta-D-Glucose 6-phosphate <=> D-Glucono-1,5-lactone 6-phosphate. beta-D-Glucose 6-phosphate + NADP+ <=> D-Glucono-1,5-lactone 6-phosphate + NADPH + H+ (R02736, EC 1.1.1.363, 1.1.1.49). Catalysed by glucose-6-phosphate 1-dehydrogenase: Asuc_0227. Alternatively: beta-D-Glucose 6-phosphate + NAD+ <=> D-Glucono-1,5-lactone 6-phosphate + NADH + H+ (R10907, EC 1.1.1.363). Catalysed by glucose-6-phosphate 1-dehydrogenase: Asuc_0227.
Step 2: D-Glucono-1,5-lactone 6-phosphate <=> 6-Phospho-D-gluconate. D-Glucono-1,5-lactone 6-phosphate + H2O <=> 6-Phospho-D-gluconate (R02035, EC 3.1.1.31). Catalysed by 6-phosphogluconolactonase: Asuc_0228.
Step 3: 6-Phospho-D-gluconate <=> D-Ribulose 5-phosphate. 6-Phospho-D-gluconate + NADP+ <=> D-Ribulose 5-phosphate + CO2 + NADPH + H+ (R01528, EC 1.1.1.44). Catalysed by 6-phosphogluconate dehydrogenase: Asuc_0232. Alternatively: 6-Phospho-D-gluconate + NAD+ <=> D-Ribulose 5-phosphate + CO2 + NADH + H+ (R10221, EC 1.1.1.343). Catalysed by 6-phosphogluconate dehydrogenase: Asuc_0232.
Step 4: D-Ribulose 5-phosphate <=> D-Xylulose 5-phosphate (R01529, EC 5.1.3.1). Catalysed by ribulose-phosphate 3-epimerase: Asuc_0218.
Step 5: From the product of step 3: D-Ribulose 5-phosphate <=> D-Ribose 5-phosphate. D-Ribose 5-phosphate <=> D-Ribulose 5-phosphate (R01056, EC 5.3.1.6). Catalysed by ribose 5-phosphate isomerase A: Asuc_1870; ribose 5-phosphate isomerase B: Asuc_1580, Asuc_1597.
Step 6: D-Ribose 5-phosphate + D-Xylulose 5-phosphate <=> Sedoheptulose 7-phosphate + D-Glyceraldehyde 3-phosphate. Sedoheptulose 7-phosphate + D-Glyceraldehyde 3-phosphate <=> D-Ribose 5-phosphate + D-Xylulose 5-phosphate (R01641, EC 2.2.1.1). Catalysed by transketolase: Asuc_0170, Asuc_0171, Asuc_0265.
Step 7: Sedoheptulose 7-phosphate + D-Glyceraldehyde 3-phosphate <=> D-Erythrose 4-phosphate + D-Fructose 6-phosphate (R08575, EC 2.2.1.2). Catalysed by transaldolase: Asuc_0582.
Step 8: D-Erythrose 4-phosphate + D-Xylulose 5-phosphate <=> D-Fructose 6-phosphate + D-Glyceraldehyde 3-phosphate. D-Fructose 6-phosphate + D-Glyceraldehyde 3-phosphate <=> D-Erythrose 4-phosphate + D-Xylulose 5-phosphate (R01067, EC 2.2.1.1). Catalysed by transketolase: Asuc_0170, Asuc_0171, Asuc_0265.
Step 9: D-Fructose 6-phosphate <=> alpha-D-Glucose 6-phosphate. alpha-D-Glucose 6-phosphate <=> D-Fructose 6-phosphate (R13199, EC 5.3.1.9). Catalysed by glucose-6-phosphate isomerase: Asuc_1425.
Step 10: alpha-D-Glucose 6-phosphate <=> beta-D-Glucose 6-phosphate (R02739, EC 5.1.3.15, 5.3.1.9). Catalysed by glucose-6-phosphate 1-epimerase: Asuc_1106; glucose-6-phosphate isomerase: Asuc_1425.

## Ascorbate degradation, ascorbate => D-xylulose-5P (module M00550, complete in this genome)
Step 1: Ascorbate <=> L-Ascorbate 6-phosphate. Protein N(pi)-phospho-L-histidine + Ascorbate <=> Protein histidine + L-Ascorbate 6-phosphate (R07671, EC 2.7.1.194). Catalysed by ascorbate PTS system EIIA or EIIAB component: Asuc_0239; ascorbate PTS system EIIB component: Asuc_0238, Asuc_0509; ascorbate PTS system EIIC component: Asuc_0238, Asuc_0508.
Step 2: L-Ascorbate 6-phosphate <=> 3-Dehydro-L-gulonate 6-phosphate. L-Ascorbate 6-phosphate + H2O <=> 3-Dehydro-L-gulonate 6-phosphate (R07677, EC 3.1.1.-). Catalysed by L-ascorbate 6-phosphate lactonase: Asuc_0237.
Step 3: 3-Dehydro-L-gulonate 6-phosphate <=> L-Xylulose 5-phosphate. 3-Dehydro-L-gulonate 6-phosphate + H+ <=> L-Xylulose 5-phosphate + CO2 (R07125, EC 4.1.1.85). Catalysed by 3-dehydro-L-gulonate-6-phosphate decarboxylase: Asuc_0240.
Step 4: L-Xylulose 5-phosphate <=> L-Ribulose 5-phosphate. L-Ribulose 5-phosphate <=> L-Xylulose 5-phosphate (R03244, EC 5.1.3.22). Catalysed by L-ribulose-5-phosphate 3-epimerase: Asuc_0235.
Step 5: L-Ribulose 5-phosphate <=> D-Xylulose 5-phosphate (R05850, EC 5.1.3.4). Catalysed by L-ribulose-5-phosphate 4-epimerase: Asuc_0234.

## Galacturonate degradation, bacteria, galacturonate => pyruvate + glyceraldehyde-3P (module M00631, complete in this genome)
Step 1: D-Galacturonate <=> D-Tagaturonate (R01983, EC 5.3.1.12). Catalysed by glucuronate isomerase: Asuc_0145.
Step 2: D-Tagaturonate <=> D-Altronate. D-Altronate + NAD+ <=> D-Tagaturonate + NADH + H+ (R02555, EC 1.1.1.58). Catalysed by tagaturonate reductase: Asuc_0155.
Step 3: D-Altronate <=> 2-Dehydro-3-deoxy-D-gluconate. D-Altronate <=> 2-Dehydro-3-deoxy-D-gluconate + H2O (R01540, EC 4.2.1.7). Catalysed by altronate hydrolase: Asuc_0154.
Step 4: 2-Dehydro-3-deoxy-D-gluconate <=> 2-Dehydro-3-deoxy-6-phospho-D-gluconate. ATP + 2-Dehydro-3-deoxy-D-gluconate <=> ADP + 2-Dehydro-3-deoxy-6-phospho-D-gluconate (R01541, EC 2.7.1.45). Catalysed by 2-dehydro-3-deoxygluconokinase: Asuc_0153, Asuc_0373, Asuc_1167, Asuc_1472.
Step 5: 2-Dehydro-3-deoxy-6-phospho-D-gluconate <=> Pyruvate + D-Glyceraldehyde 3-phosphate. 2-Dehydro-3-deoxy-6-phospho-D-gluconate <=> D-Glyceraldehyde 3-phosphate + Pyruvate (R05605, EC 4.1.2.14). Catalysed by 2-dehydro-3-deoxyphosphogluconate aldolase / (4S)-4-hydroxy-2-oxoglutarate aldolase: Asuc_0152, Asuc_0374, Asuc_1471.

## Phosphate acetyltransferase-acetate kinase pathway, acetyl-CoA => acetate (module M00579, complete in this genome)
Step 1: Acetyl-CoA <=> Acetyl phosphate. Acetyl-CoA + Orthophosphate <=> CoA + Acetyl phosphate (R00230, EC 2.3.1.8). Catalysed by phosphate acetyltransferase: Asuc_1662.
Step 2: Acetyl phosphate <=> Acetate. ATP + Acetate <=> ADP + Acetyl phosphate (R00315, EC 2.7.2.1). Catalysed by acetate kinase: Asuc_1661.

## Reductive pentose phosphate cycle (Calvin cycle) (module M00165, partly present)
Step 1: CO2 + D-Ribulose 1,5-bisphosphate <=> 3-Phospho-D-glycerate. Reaction R00024. No gene is listed for this step.
Step 2: 3-Phospho-D-glycerate <=> 3-Phospho-D-glyceroyl phosphate. ATP + 3-Phospho-D-glycerate <=> ADP + 3-Phospho-D-glyceroyl phosphate (R01512, EC 2.7.2.3). Catalysed by phosphoglycerate kinase: Asuc_0535.
Step 3: 3-Phospho-D-glyceroyl phosphate <=> D-Glyceraldehyde 3-phosphate. D-Glyceraldehyde 3-phosphate + Orthophosphate + NAD+ <=> 3-Phospho-D-glyceroyl phosphate + NADH + H+ (R01061, EC 1.2.1.12). Catalysed by glyceraldehyde 3-phosphate dehydrogenase (phosphorylating): Asuc_1027.
Step 4: D-Glyceraldehyde 3-phosphate <=> Glycerone phosphate (R01015, EC 5.3.1.1). Catalysed by triosephosphate isomerase (TIM): Asuc_0677, Asuc_1575.
Step 5: D-Glyceraldehyde 3-phosphate + Glycerone phosphate <=> D-Fructose 1,6-bisphosphate. D-Fructose 1,6-bisphosphate <=> Glycerone phosphate + D-Glyceraldehyde 3-phosphate (R01068, EC 4.1.2.13). Catalysed by fructose-bisphosphate aldolase, class II: Asuc_0536.
Step 6: D-Fructose 1,6-bisphosphate <=> D-Fructose 6-phosphate. D-Fructose 1,6-bisphosphate + H2O <=> D-Fructose 6-phosphate + Orthophosphate (R00762, EC 3.1.3.11). Catalysed by fructose-1,6-bisphosphatase II: Asuc_0394; fructose-1,6-bisphosphatase I: Asuc_1073.
Step 7: D-Fructose 6-phosphate + D-Glyceraldehyde 3-phosphate <=> D-Erythrose 4-phosphate + D-Xylulose 5-phosphate. Reaction R01067 (Asuc_0170, Asuc_0171, Asuc_0265), as in step 8 of module M00004.
Step 8: D-Erythrose 4-phosphate + Glycerone phosphate <=> Sedoheptulose 1,7-bisphosphate. Sedoheptulose 1,7-bisphosphate <=> Glycerone phosphate + D-Erythrose 4-phosphate (R01829, EC 4.1.2.13). Catalysed by fructose-bisphosphate aldolase, class II: Asuc_0536.
Step 9: From the product of step 7: D-Erythrose 4-phosphate + D-Fructose 6-phosphate <=> Sedoheptulose 7-phosphate + D-Glyceraldehyde 3-phosphate. Reaction R08575 (Asuc_0582), as in step 7 of module M00004.
Step 10: From the product of step 8: Sedoheptulose 1,7-bisphosphate <=> Sedoheptulose 7-phosphate. Reaction R01845. No gene is listed for this step.
Step 11: Sedoheptulose 7-phosphate + D-Glyceraldehyde 3-phosphate <=> D-Ribose 5-phosphate + D-Xylulose 5-phosphate. Reaction R01641 (Asuc_0170, Asuc_0171, Asuc_0265), as in step 6 of module M00004.
Step 12: D-Ribose 5-phosphate <=> D-Ribulose 5-phosphate. Reaction R01056 (Asuc_1870, Asuc_1580, Asuc_1597), as in step 5 of module M00004.
Step 13: From the product of step 11: D-Xylulose 5-phosphate <=> D-Ribulose 5-phosphate. Reaction R01529 (Asuc_0218), as in step 4 of module M00004.
Step 14: D-Ribulose 5-phosphate <=> D-Ribulose 1,5-bisphosphate. Reaction R01523. No gene is listed for this step.

## Denitrification, nitrate => nitrogen (module M00529, partly present)
Step 1: Nitrate <=> Nitrite. Nitrite + Acceptor + H2O <=> Nitrate + Reduced acceptor (R00798, EC 1.7.99.-). Catalysed by nitrate reductase (cytochrome): Asuc_2038; nitrate reductase (cytochrome), electron transfer subunit: Asuc_2035.
Alternative to step 1: Nitrate => Nitrite. 2 Ferrocytochrome + Nitrate <=> 2 Ferricytochrome + Nitrite + H2O (R03071, EC 1.9.6.1). Catalysed by nitrate reductase (cytochrome): Asuc_2038.
Step 2: Nitrite <=> Nitric oxide. Nitric oxide + H2O + Ferricytochrome c <=> Nitrite + Ferrocytochrome c + H+ (R00783, EC 1.7.2.1). Catalysed by nitrite reductase (NO-forming): Asuc_0978. Alternatively: Nitric oxide + H2O + Oxidized azurin <=> Nitrite + Reduced azurin + H+ (R00785, EC 1.7.2.1). Catalysed by nitrite reductase (NO-forming): Asuc_0978.
Step 3: Nitric oxide <=> Nitrous oxide. 2 Nitric oxide + 2 Ferrocytochrome c + 2 H+ <=> Nitrous oxide + 2 Ferricytochrome c + H2O (R00294, EC 1.7.2.5). Catalysed by nitric oxide reductase subunit B: Asuc_1602.
Step 4: Nitrous oxide <=> Nitrogen. Reaction R02804. No gene is listed for this step.

## Ectoine biosynthesis, aspartate => ectoine (module M00033, partly present)
Step 1: L-Aspartate <=> 4-Phospho-L-aspartate. ATP + L-Aspartate <=> ADP + 4-Phospho-L-aspartate (R00480, EC 2.7.2.4). Catalysed by aspartate kinase: Asuc_0925; bifunctional aspartokinase / homoserine dehydrogenase 1: Asuc_0801.
Step 2: 4-Phospho-L-aspartate <=> L-Aspartate 4-semialdehyde. L-Aspartate 4-semialdehyde + Orthophosphate + NADP+ <=> 4-Phospho-L-aspartate + NADPH + H+ (R02291, EC 1.2.1.11). Catalysed by aspartate-semialdehyde dehydrogenase: Asuc_0278.
Step 3: L-Aspartate 4-semialdehyde <=> L-2,4-Diaminobutanoate. L-Glutamate + L-Aspartate 4-semialdehyde <=> 2-Oxoglutarate + L-2,4-Diaminobutanoate (R06977, EC 2.6.1.76). Catalysed by diaminobutyrate-2-oxoglutarate transaminase: Asuc_1495.
Step 4: L-2,4-Diaminobutanoate <=> N(gamma)-Acetyldiaminobutyrate. Reaction R06978. No gene is listed for this step.
Step 5: N(gamma)-Acetyldiaminobutyrate <=> Ectoine. Reaction R06979. No gene is listed for this step.

## Assimilatory sulfate reduction, sulfate => H2S (module M00176, partly present)
Step 1: Sulfate <=> Adenylyl sulfate. ATP + Sulfate <=> Diphosphate + Adenylyl sulfate (R00529, EC 2.7.7.4). Catalysed by sulfate adenylyltransferase subunit 1: Asuc_1688; sulfate adenylyltransferase subunit 2: Asuc_1689.
Step 2: Adenylyl sulfate <=> 3'-Phosphoadenylyl sulfate. Reaction R00509. No gene is listed for this step.
Step 3: 3'-Phosphoadenylyl sulfate <=> Sulfite. Thioredoxin + 3'-Phosphoadenylyl sulfate <=> Thioredoxin disulfide + Sulfite + Adenosine 3',5'-bisphosphate (R02021, EC 1.8.4.8). Catalysed by phosphoadenosine phosphosulfate reductase: Asuc_1690.
Step 4: Sulfite <=> Hydrogen sulfide. Hydrogen sulfide + 3 NADP+ + 3 H2O <=> Sulfite + 3 NADPH + 3 H+ (R00858, EC 1.8.1.2). Catalysed by sulfite reductase (NADPH) flavoprotein alpha-component: Asuc_1687; sulfite reductase (NADPH) hemoprotein beta-component: Asuc_1686.

## Further reactions
Acetyl-CoA <=> Malonyl-CoA. ATP + Acetyl-CoA + HCO3- <=> ADP + Orthophosphate + Malonyl-CoA (R00742, EC 6.4.1.2). Catalysed by acetyl-CoA carboxylase, biotin carboxylase subunit: Asuc_0643; acetyl-CoA carboxylase carboxyl transferase subunit alpha: Asuc_1127; acetyl-CoA carboxylase carboxyl transferase subunit beta: Asuc_1381; acetyl-CoA carboxylase biotin carboxyl carrier protein: Asuc_0642.
Succinate <=> Fumarate. Quinone + Succinate <=> Hydroquinone + Fumarate (R02164, EC 1.3.5.1). Catalysed by succinate dehydrogenase flavoprotein subunit: Asuc_1813; succinate dehydrogenase iron-sulfur subunit: Asuc_1814; succinate dehydrogenase subunit C: Asuc_1815; succinate dehydrogenase subunit D: Asuc_1816.
Fumarate <=> (S)-Malate. (S)-Malate <=> Fumarate + H2O (R01082, EC 4.2.1.2). Catalysed by fumarate hydratase, class II: Asuc_0956.
2-Hydroxymuconate <=> gamma-Oxalocrotonate (R03966, EC 5.3.2.6). Catalysed by 4-oxalocrotonate tautomerase: Asuc_0134.
Acetaldehyde <=> Acetyl-CoA. Acetaldehyde + CoA + NAD+ <=> Acetyl-CoA + NADH + H+ (R00228, EC 1.2.1.10). Catalysed by acetaldehyde dehydrogenase / alcohol dehydrogenase: Asuc_0591.
2-Hydroxy-5-methyl-cis,cis-muconate <=> 2-Oxo-5-methyl-cis-muconate (R05389, EC 5.3.2.6). Catalysed by 4-oxalocrotonate tautomerase: Asuc_0134.
Oxaloacetate <=> (S)-Malate. (S)-Malate + NAD+ <=> Oxaloacetate + NADH + H+ (R00342, EC 1.1.1.37). Catalysed by malate dehydrogenase: Asuc_1612.
Succinate <=> Succinyl-CoA. ATP + Succinate + CoA <=> ADP + Orthophosphate + Succinyl-CoA (R00405, EC 6.2.1.5). Catalysed by succinyl-CoA synthetase alpha subunit: Asuc_1564; succinyl-CoA synthetase beta subunit: Asuc_1565.
Isocitrate <=> cis-Aconitate. Isocitrate <=> cis-Aconitate + H2O (R01900, EC 4.2.1.3). Catalysed by aconitate hydratase 2 / 2-methylisocitrate dehydratase: Asuc_0185.
cis-Aconitate <=> Citrate. Citrate <=> cis-Aconitate + H2O (R01325, EC 4.2.1.3). Catalysed by aconitate hydratase 2 / 2-methylisocitrate dehydratase: Asuc_0185.
2-Oxoglutarate <=> L-Glutamate. L-Glutamate + NADP+ + H2O <=> 2-Oxoglutarate + Ammonia + NADPH + H+ (R00248, EC 1.4.1.4). Catalysed by glutamate dehydrogenase (NADP+): Asuc_0375.
L-Lysine <=> D-Lysine (R00460, EC 5.1.1.10). Catalysed by amino-acid racemase: Asuc_0230.
Glycine <=> L-Serine. 5,10-Methylenetetrahydrofolate + Glycine + H2O <=> Tetrahydrofolate + L-Serine (R00945, EC 2.1.2.1). Catalysed by glycine hydroxymethyltransferase: Asuc_1360.
Hydroxypyruvate <=> D-Glycerate. D-Glycerate + NAD+ <=> Hydroxypyruvate + NADH + H+ (R01388, EC 1.1.1.29, 1.1.1.81). Catalysed by glycerate dehydrogenase: Asuc_1432; glyoxylate/hydroxypyruvate/2-ketogluconate reductase: Asuc_1168.
D-Glycerate <=> 2-Phospho-D-glycerate. D-Glycerate + ATP <=> 2-Phospho-D-glycerate + ADP (R08572, EC 2.7.1.165). Catalysed by glycerate 2-kinase: Asuc_1857.
2-Phospho-D-glycerate <=> Phosphoenolpyruvate. 2-Phospho-D-glycerate <=> Phosphoenolpyruvate + H2O (R00658, EC 4.2.1.11). Catalysed by enolase 1/2/3: Asuc_2051.
10-Formyltetrahydrofolate <=> 5,10-Methenyltetrahydrofolate. 5,10-Methenyltetrahydrofolate + H2O <=> 10-Formyltetrahydrofolate + H+ (R01655, EC 3.5.4.9). Catalysed by methylenetetrahydrofolate dehydrogenase (NADP+) / methenyltetrahydrofolate cyclohydrolase: Asuc_0763.
5,10-Methenyltetrahydrofolate <=> 5,10-Methylenetetrahydrofolate. 5,10-Methylenetetrahydrofolate + NADP+ <=> 5,10-Methenyltetrahydrofolate + NADPH (R01220, EC 1.5.1.5). Catalysed by methylenetetrahydrofolate dehydrogenase (NADP+) / methenyltetrahydrofolate cyclohydrolase: Asuc_0763.
(2R)-3-Sulfolactate <=> 3-Sulfopyruvate. (2R)-3-Sulfolactate + NAD+ <=> 3-Sulfopyruvate + NADH + H+ (R07136, EC 1.1.1.37). Catalysed by malate dehydrogenase: Asuc_1612.
D-Fructose 6-phosphate <=> D-Fructose 1,6-bisphosphate. ATP + D-Fructose 6-phosphate <=> ADP + D-Fructose 1,6-bisphosphate (R00756, EC 2.7.1.11). Catalysed by 6-phosphofructokinase 1: Asuc_0687.
Oxaloacetate <=> Phosphoenolpyruvate. ATP + Oxaloacetate <=> ADP + Phosphoenolpyruvate + CO2 (R00341, EC 4.1.1.49). Catalysed by phosphoenolpyruvate carboxykinase (ATP): Asuc_0221.
(S)-Malate <=> Pyruvate + CO2. (S)-Malate + NADP+ <=> Pyruvate + CO2 + NADPH + H+ (R00216, EC 1.1.1.40). Catalysed by malate dehydrogenase (oxaloacetate-decarboxylating)(NADP+): Asuc_0669.
Nitrite <=> Ammonia. Ammonia + 2 H2O + 6 Ferricytochrome c <=> Nitrite + 6 Ferrocytochrome c + 6 H+ (R05712, EC 1.7.2.2). Catalysed by nitrite reductase (cytochrome c-552): Nitrite reductase (cytochrome (Asuc_0704).
(Z)-But-2-ene-1,2,3-tricarboxylate <=> (2S,3R)-3-Hydroxybutane-1,2,3-tricarboxylate. (2S,3R)-3-Hydroxybutane-1,2,3-tricarboxylate <=> (Z)-But-2-ene-1,2,3-tricarboxylate + H2O (R04425, EC 4.2.1.99). Catalysed by aconitate hydratase 2 / 2-methylisocitrate dehydratase: Asuc_0185.
Acetaldehyde <=> Acetate. Acetaldehyde + NAD+ + H2O <=> Acetate + NADH + H+ (R00710, EC 1.2.1.3). Catalysed by aldehyde dehydrogenase (NAD+): Asuc_1065.
Glycolate <=> Glyoxylate. Glycolate + NADP+ <=> Glyoxylate + NADPH + H+ (R00465, EC 1.1.1.79). Catalysed by glyoxylate/hydroxypyruvate/2-ketogluconate reductase: Asuc_1168.
Glycolate <=> Glyoxylate. Glycolate + NAD+ <=> Glyoxylate + NADH + H+ (R00717, EC 1.1.1.29). Catalysed by glycerate dehydrogenase: Asuc_1432.
Pyruvate <=> Phosphoenolpyruvate. ATP + Pyruvate <=> ADP + Phosphoenolpyruvate (R00200, EC 2.7.1.40). Catalysed by pyruvate kinase: Asuc_1171.
Pyruvate <=> Acetyl-CoA. Pyruvate + CoA + NAD+ <=> Acetyl-CoA + CO2 + NADH + H+ (R00209, EC 1.2.1.104). Catalysed by pyruvate dehydrogenase E1 component: Asuc_0942; dihydrolipoyl dehydrogenase: Asuc_0944; pyruvate dehydrogenase E2 component (dihydrolipoyllysine-residue acetyltransferase): Asuc_0943.
Pyruvate <=> Acetyl-CoA. Acetyl-CoA + Formate <=> CoA + Pyruvate (R00212, EC 2.3.1.54). Catalysed by formate C-acetyltransferase: Asuc_0207.
2-Oxoglutarate <=> Succinyl-CoA. 2-Oxoglutarate + CoA + NAD+ <=> Succinyl-CoA + CO2 + NADH + H+ (R08549, EC 1.2.1.105). Catalysed by 2-oxoglutarate dehydrogenase E1 component: Asuc_1567; dihydrolipoyl dehydrogenase: Asuc_0944; 2-oxoglutarate dehydrogenase E2 component (dihydrolipoamide succinyltransferase): Asuc_1566.
L-Glutamate <=> L-Glutamyl-tRNA(Glu). tRNA(Glu) + L-Glutamate + ATP <=> L-Glutamyl-tRNA(Glu) + Diphosphate + AMP (R05578, EC 6.1.1.17). Catalysed by glutamyl-tRNA synthetase: Asuc_0555.
L-Glutamyl-tRNA(Glu) <=> (S)-4-Amino-5-oxopentanoate. L-Glutamyl-tRNA(Glu) + NADPH + H+ <=> (S)-4-Amino-5-oxopentanoate + tRNA(Glu) + NADP+ (R04109, EC 1.2.1.70). Catalysed by glutamyl-tRNA reductase: Asuc_1116.
(S)-4-Amino-5-oxopentanoate <=> 5-Aminolevulinate. 5-Aminolevulinate <=> (S)-4-Amino-5-oxopentanoate (R02272, EC 5.4.3.8). Catalysed by glutamate-1-semialdehyde 2,1-aminomutase: Asuc_1761.
5-Aminolevulinate <=> Porphobilinogen. 2 5-Aminolevulinate <=> Porphobilinogen + 2 H2O (R00036, EC 4.2.1.24). Catalysed by porphobilinogen synthase: Asuc_0667.
Porphobilinogen <=> Hydroxymethylbilane. 4 Porphobilinogen + H2O <=> Hydroxymethylbilane + 4 Ammonia (R00084, EC 2.5.1.61). Catalysed by hydroxymethylbilane synthase: Asuc_0356.
Hydroxymethylbilane <=> Uroporphyrinogen III. Hydroxymethylbilane <=> Uroporphyrinogen III + H2O (R03165, EC 4.2.1.75). Catalysed by uroporphyrinogen-III synthase: Asuc_0355.
Uroporphyrinogen III <=> Precorrin 2. 2 S-Adenosyl-L-methionine + Uroporphyrinogen III <=> 2 S-Adenosyl-L-homocysteine + Precorrin 2 (R03194, EC 2.1.1.107). Catalysed by uroporphyrin-III C-methyltransferase / precorrin-2 dehydrogenase / sirohydrochlorin ferrochelatase: Asuc_1691; uroporphyrin-III C-methyltransferase: Asuc_0354.
Precorrin 2 <=> Sirohydrochlorin. Precorrin 2 + NAD+ <=> Sirohydrochlorin + NADH + H+ (R03947, EC 1.3.1.76). Catalysed by uroporphyrin-III C-methyltransferase / precorrin-2 dehydrogenase / sirohydrochlorin ferrochelatase: Asuc_1691.
3-Phospho-D-glycerate <=> 3-Phosphonooxypyruvate. 3-Phospho-D-glycerate + NAD+ <=> 3-Phosphonooxypyruvate + NADH + H+ (R01513, EC 1.1.1.95). Catalysed by D-3-phosphoglycerate dehydrogenase / 2-oxoglutarate reductase: Asuc_1869.
D-Ribose 5-phosphate <=> 5-Phospho-alpha-D-ribose 1-diphosphate. ATP + D-Ribose 5-phosphate <=> AMP + 5-Phospho-alpha-D-ribose 1-diphosphate (R01049, EC 2.7.6.1). Catalysed by ribose-phosphate pyrophosphokinase: Asuc_1752.
Glutaconyl-1-CoA <=> Crotonoyl-CoA. Glutaconyl-1-CoA <=> Crotonoyl-CoA + CO2 (R03028, EC 1.3.8.6, 7.2.4.5). Catalysed by carboxybiotin decarboxylase: Asuc_0301.
L-Serine <=> O-Acetyl-L-serine. L-Serine + Acetyl-CoA <=> O-Acetyl-L-serine + CoA (R00586, EC 2.3.1.30). Catalysed by serine O-acetyltransferase: Asuc_0384.
Hydrogen sulfide + O-Acetyl-L-serine <=> Acetate + L-Cysteine. O-Acetyl-L-serine + Hydrogen sulfide <=> L-Cysteine + Acetate (R00897, EC 2.5.1.47). Catalysed by cysteine synthase: Asuc_2108.
L-Serine <=> 5,10-Methylenetetrahydromethanopterin. L-Serine + 5,6,7,8-Tetrahydromethanopterin <=> 5,10-Methylenetetrahydromethanopterin + Glycine + H2O (R09099, EC 2.1.2.1). Catalysed by glycine hydroxymethyltransferase: Asuc_1360.
2-Phospho-D-glycerate <=> 3-Phospho-D-glycerate (R01518, EC 5.4.2.11). Catalysed by 2,3-bisphosphoglycerate-dependent phosphoglycerate mutase: Asuc_0572.
alpha-D-Glucose 6-phosphate <=> beta-D-Fructose 6-phosphate (R02740, EC 5.3.1.9). Catalysed by glucose-6-phosphate isomerase: Asuc_1425.
Formate <=> CO2. Formate + NAD+ <=> H+ + CO2 + NADH (R00519, EC 1.17.1.9). Catalysed by formate dehydrogenase major subunit: Asuc_1264, Asuc_1265; formate dehydrogenase iron-sulfur subunit: Asuc_1263; formate dehydrogenase subunit gamma: Asuc_1262.
S-(Hydroxymethyl)glutathione <=> S-Formylglutathione. S-(Hydroxymethyl)glutathione + NAD+ <=> S-Formylglutathione + NADH + H+ (R06983, EC 1.1.1.284). Catalysed by S-(hydroxymethyl)glutathione dehydrogenase / alcohol dehydrogenase: Asuc_0067.
S-Formylglutathione <=> Formate. S-Formylglutathione + H2O <=> Formate + Glutathione (R00527, EC 3.1.2.12). Catalysed by S-formylglutathione hydrolase: Asuc_0066.
D-Gluconic acid <=> 6-Phospho-D-gluconate. ATP + D-Gluconic acid <=> ADP + 6-Phospho-D-gluconate (R01737, EC 2.7.1.12). Catalysed by gluconokinase: Asuc_1154.
D-Gluconic acid <=> 2-Keto-D-gluconic acid. D-Gluconic acid + NADP+ <=> 2-Keto-D-gluconic acid + NADPH + H+ (R01739, EC 1.1.1.215). Catalysed by glyoxylate/hydroxypyruvate/2-ketogluconate reductase: Asuc_1168.
2-Dehydro-3-deoxy-D-gluconate <=> (4S)-4,6-Dihydroxy-2,5-dioxohexanoate. 2-Dehydro-3-deoxy-D-gluconate + NAD+ <=> (4S)-4,6-Dihydroxy-2,5-dioxohexanoate + NADH + H+ (R01542, EC 1.1.1.127). Catalysed by 2-dehydro-3-deoxy-D-gluconate 5-dehydrogenase: Asuc_1474.
L-Aspartate 4-semialdehyde <=> (2S,4S)-4-Hydroxy-2,3,4,5-tetrahydrodipicolinate. L-Aspartate 4-semialdehyde + Pyruvate <=> (2S,4S)-4-Hydroxy-2,3,4,5-tetrahydrodipicolinate + H2O (R10147, EC 4.3.3.7). Catalysed by 4-hydroxy-tetrahydrodipicolinate synthase: Asuc_0017, Asuc_1954.
L-2,4-Diaminobutanoate <=> 1,3-Diaminopropane. L-2,4-Diaminobutanoate <=> 1,3-Diaminopropane + CO2 (R07650, EC 4.1.1.86). Catalysed by L-2,4-diaminobutyrate decarboxylase: Asuc_1496.
Ammonia <=> L-Glutamine. ATP + L-Glutamate + Ammonia <=> ADP + Orthophosphate + L-Glutamine (R00253, EC 6.3.1.2). Catalysed by glutamine synthetase: Asuc_0166.
Dimethyl sulfide <=> Dimethyl sulfoxide. Dimethyl sulfide + Menaquinone + H2O <=> Dimethyl sulfoxide + Menaquinol (R09501, EC 1.8.5.3). Catalysed by anaerobic dimethyl sulfoxide reductase subunit A: Asuc_1523; anaerobic dimethyl sulfoxide reductase subunit B: Asuc_1522; anaerobic dimethyl sulfoxide reductase subunit C: Asuc_1521.
3'-Phosphoadenylyl sulfate <=> Adenylyl sulfate. 3'-Phosphoadenylyl sulfate + H2O <=> Adenylyl sulfate + Orthophosphate (R00508, EC 3.1.3.7). Catalysed by 3'(2'), 5'-bisphosphate nucleotidase: Asuc_0226.
O-Succinyl-L-homoserine + Hydrogen sulfide <=> L-Homocysteine + Succinate (R01288, EC 2.5.1.48). Catalysed by cystathionine gamma-synthase: Asuc_1846.
Thiosulfate <=> Sulfite. Thiosulfate + Cyanide ion <=> Sulfite + Thiocyanate (R01931, EC 2.8.1.1). Catalysed by thiosulfate sulfurtransferase: Asuc_0089; thiosulfate sulfurtransferase: Asuc_1301.
D-Glucose 1-phosphate <=> UDP-glucose. UTP + D-Glucose 1-phosphate <=> Diphosphate + UDP-glucose (R00289, EC 2.7.7.9). Catalysed by UTP--glucose-1-phosphate uridylyltransferase: Asuc_0049.
UDP-glucose <=> UDP-glucuronate. UDP-glucose + H2O + 2 NAD+ <=> UDP-glucuronate + 2 NADH + 2 H+ (R00286, EC 1.1.1.22). Catalysed by UDPglucose 6-dehydrogenase: Asuc_0055.
O-Phospho-L-serine <=> L-Serine. O-Phospho-L-serine + H2O <=> L-Serine + Orthophosphate (R00582, EC 3.1.3.3). Catalysed by phosphoserine phosphatase: Asuc_2112.
(R)-Lactate <=> Pyruvate. (R)-Lactate + NAD+ <=> Pyruvate + NADH + H+ (R00704, EC 1.1.1.28). Catalysed by D-lactate dehydrogenase (quinone): Asuc_0005.
Ethanol <=> Acetaldehyde. Ethanol + NADP+ <=> Acetaldehyde + NADPH + H+ (R00746, EC 1.1.1.2). Catalysed by alcohol dehydrogenase (NADP+): Asuc_2099.
Ethanol <=> Acetaldehyde. Ethanol + NAD+ <=> Acetaldehyde + NADH + H+ (R00754, EC 1.1.1.1). Catalysed by S-(hydroxymethyl)glutathione dehydrogenase / alcohol dehydrogenase: Asuc_0067; acetaldehyde dehydrogenase / alcohol dehydrogenase: Asuc_0591; alcohol dehydrogenase: Asuc_0403.
D-Fructose 1-phosphate <=> Glycerone phosphate. D-Fructose 1-phosphate <=> Glycerone phosphate + D-Glyceraldehyde (R02568, EC 4.1.2.13). Catalysed by fructose-bisphosphate aldolase, class II: Asuc_0536.
alpha-D-Glucose <=> beta-D-Glucose (R01602, EC 5.1.3.3). Catalysed by aldose 1-epimerase: Asuc_1901.
D-Glucono-1,5-lactone <=> D-Gluconic acid. D-Glucono-1,5-lactone + H2O <=> D-Gluconic acid (R01519, EC 3.1.1.17). Catalysed by gluconolactonase: Asuc_1854.
Butanal <=> Butanoyl-CoA. Butanal + CoA + NAD+ <=> Butanoyl-CoA + NADH + H+ (R01172, EC 1.2.1.10). Catalysed by acetaldehyde dehydrogenase / alcohol dehydrogenase: Asuc_0591.
Benzoyl phosphate <=> Benzoate. Benzoyl phosphate + H2O <=> Benzoate + Orthophosphate (R01421, EC 3.6.1.7). Catalysed by acylphosphatase: Asuc_1003.
D-Glucuronate <=> D-Fructuronate (R01482, EC 5.3.1.12). Catalysed by glucuronate isomerase: Asuc_0145.
Pyridoxamine <=> Pyridoxal. Pyridoxamine + H2O + Oxygen <=> Pyridoxal + Ammonia + Hydrogen peroxide (R01710, EC 1.4.3.5). Catalysed by pyridoxamine 5'-phosphate oxidase: Asuc_0247.
Pyridoxine <=> Pyridoxal. Pyridoxine + Oxygen <=> Pyridoxal + Hydrogen peroxide (R01711, EC 1.4.3.5). Catalysed by pyridoxamine 5'-phosphate oxidase: Asuc_0247.
L-Homoserine <=> O-Phospho-L-homoserine. ATP + L-Homoserine <=> ADP + O-Phospho-L-homoserine (R01771, EC 2.7.1.39). Catalysed by homoserine kinase: Asuc_0802.
O-Phospho-L-homoserine <=> L-Threonine. O-Phospho-L-homoserine + H2O <=> L-Threonine + Orthophosphate (R01466, EC 4.2.3.1). Catalysed by threonine synthase: Asuc_0803, Asuc_1297.
L-Homoserine <=> L-Aspartate 4-semialdehyde. L-Homoserine + NAD+ <=> L-Aspartate 4-semialdehyde + NADH + H+ (R01773, EC 1.1.1.3). Catalysed by bifunctional aspartokinase / homoserine dehydrogenase 1: Asuc_0801.
L-Homoserine <=> L-Aspartate 4-semialdehyde. L-Homoserine + NADP+ <=> L-Aspartate 4-semialdehyde + NADPH + H+ (R01775, EC 1.1.1.3). Catalysed by bifunctional aspartokinase / homoserine dehydrogenase 1: Asuc_0801.
L-Homoserine <=> O-Succinyl-L-homoserine. Succinyl-CoA + L-Homoserine <=> CoA + O-Succinyl-L-homoserine (R01777, EC 2.3.1.46). Catalysed by homoserine O-acetyltransferase/O-succinyltransferase: Asuc_1733.
Pectate <=> 4-(4-Deoxy-alpha-D-gluc-4-enuronosyl)-D-galacturonate. Pectate <=> 4-(4-Deoxy-alpha-D-gluc-4-enuronosyl)-D-galacturonate + Pectate (R02361, EC 4.2.2.9). Catalysed by pectate disaccharide-lyase: Asuc_1469.
4-(4-Deoxy-alpha-D-gluc-4-enuronosyl)-D-galacturonate <=> 5-Dehydro-4-deoxy-D-glucuronate. 4-(4-Deoxy-alpha-D-gluc-4-enuronosyl)-D-galacturonate <=> 2 5-Dehydro-4-deoxy-D-glucuronate (R04382, EC 4.2.2.6). Catalysed by oligogalacturonide lyase: Asuc_1467.
2-Dehydro-3-deoxy-L-rhamnonate <=> (S)-Lactaldehyde. 2-Dehydro-3-deoxy-L-rhamnonate <=> (S)-Lactaldehyde + Pyruvate (R02261, EC 4.1.2.53). Catalysed by 2-dehydro-3-deoxy-L-rhamnonate aldolase: Asuc_1651.
D-Mannonate <=> D-Fructuronate. D-Mannonate + NAD+ <=> D-Fructuronate + NADH + H+ (R02454, EC 1.1.1.57). Catalysed by fructuronate reductase: Asuc_0371.
Trimethylamine N-oxide <=> Trimethylamine. Trimethylamine + 2 Ferricytochrome c + H2O <=> Trimethylamine N-oxide + 2 Ferrocytochrome c + 2 H+ (R02560, EC 1.7.2.3). Catalysed by trimethylamine-N-oxide reductase (cytochrome c): Asuc_0898; trimethylamine-N-oxide reductase (cytochrome c): Asuc_1914, Asuc_1916.
epsilon-Caprolactone <=> 6-Hydroxyhexanoic acid. epsilon-Caprolactone + H2O <=> 6-Hydroxyhexanoic acid (R03751, EC 3.1.1.17). Catalysed by gluconolactonase: Asuc_1854.
N-Succinyl-LL-2,6-diaminoheptanedioate <=> LL-2,6-Diaminoheptanedioate. N-Succinyl-LL-2,6-diaminoheptanedioate + H2O <=> Succinate + LL-2,6-Diaminoheptanedioate (R02734, EC 3.5.1.18). Catalysed by succinyl-diaminopimelate desuccinylase: Asuc_0807.
LL-2,6-Diaminoheptanedioate <=> meso-2,6-Diaminoheptanedioate (R02735, EC 5.1.1.7). Catalysed by diaminopimelate epimerase: Asuc_1968.
meso-2,6-Diaminoheptanedioate <=> L-Lysine. meso-2,6-Diaminoheptanedioate <=> L-Lysine + CO2 (R00451, EC 4.1.1.20). Catalysed by diaminopimelate decarboxylase: Asuc_0188.
D-Fructose <=> D-Fructose 1-phosphate. Protein N(pi)-phospho-L-histidine + D-Fructose <=> Protein histidine + D-Fructose 1-phosphate (R03232, EC 2.7.1.202). Catalysed by fructose PTS system EIIB component: Asuc_0586; fructose PTS system EIIBC or EIIC component: Asuc_0085, Asuc_0587.
2-Carboxy-2,5-dihydro-5-oxofuran-2-acetate <=> 2-Oxo-2,3-dihydrofuran-5-acetate. 2-Carboxy-2,5-dihydro-5-oxofuran-2-acetate <=> 2-Oxo-2,3-dihydrofuran-5-acetate + CO2 (R03470, EC 4.1.1.44). Catalysed by 4-carboxymuconolactone decarboxylase: Asuc_1289, Asuc_1308, Asuc_2073.
D-Allose 6-phosphate <=> D-Allulose 6-phosphate (R09030, EC 5.3.1.6). Catalysed by ribose 5-phosphate isomerase B: Asuc_1580, Asuc_1597.
O-Phospho-L-serine <=> 3-Phosphonooxypyruvate. O-Phospho-L-serine + 2-Oxoglutarate <=> 3-Phosphonooxypyruvate + L-Glutamate (R04173, EC 2.6.1.52). Catalysed by phosphoserine aminotransferase: Asuc_0922.
2,3,4,5-Tetrahydrodipicolinate <=> (2S,4S)-4-Hydroxy-2,3,4,5-tetrahydrodipicolinate. 2,3,4,5-Tetrahydrodipicolinate + NAD+ + H2O <=> (2S,4S)-4-Hydroxy-2,3,4,5-tetrahydrodipicolinate + NADH + H+ (R04198, EC 1.17.1.8). Catalysed by 4-hydroxy-tetrahydrodipicolinate reductase: Asuc_1483.
2,3,4,5-Tetrahydrodipicolinate <=> (2S,4S)-4-Hydroxy-2,3,4,5-tetrahydrodipicolinate. 2,3,4,5-Tetrahydrodipicolinate + NADP+ + H2O <=> (2S,4S)-4-Hydroxy-2,3,4,5-tetrahydrodipicolinate + NADPH + H+ (R04199, EC 1.17.1.8). Catalysed by 4-hydroxy-tetrahydrodipicolinate reductase: Asuc_1483.
2,3,4,5-Tetrahydrodipicolinate <=> N-Succinyl-2-L-amino-6-oxoheptanedioate. Succinyl-CoA + 2,3,4,5-Tetrahydrodipicolinate + H2O <=> CoA + N-Succinyl-2-L-amino-6-oxoheptanedioate (R04365, EC 2.3.1.117). Catalysed by 2,3,4,5-tetrahydropyridine-2,6-dicarboxylate N-succinyltransferase: Asuc_1388.
N-Succinyl-LL-2,6-diaminoheptanedioate <=> N-Succinyl-2-L-amino-6-oxoheptanedioate. N-Succinyl-LL-2,6-diaminoheptanedioate + 2-Oxoglutarate <=> N-Succinyl-2-L-amino-6-oxoheptanedioate + L-Glutamate (R04475, EC 2.6.1.17). Catalysed by acetylornithine/N-succinyldiaminopimelate aminotransferase: Asuc_0913.
Chloroacetaldehyde <=> Chloroacetic acid. Chloroacetaldehyde + NAD+ + H2O <=> Chloroacetic acid + NADH + H+ (R05286, EC 1.2.1.3). Catalysed by aldehyde dehydrogenase (NAD+): Asuc_1065.
trans-3-Chloro-2-propene-1-ol <=> trans-3-Chloroallyl aldehyde. trans-3-Chloro-2-propene-1-ol + NAD+ <=> trans-3-Chloroallyl aldehyde + NADH + H+ (R05233, EC 1.1.1.1). Catalysed by S-(hydroxymethyl)glutathione dehydrogenase / alcohol dehydrogenase: Asuc_0067; acetaldehyde dehydrogenase / alcohol dehydrogenase: Asuc_0591; alcohol dehydrogenase: Asuc_0403.
trans-3-Chloroallyl aldehyde <=> trans-3-Chloroacrylic acid. trans-3-Chloroallyl aldehyde + H2O <=> trans-3-Chloroacrylic acid + 2 H+ (R05237, EC 1.2.1.3). Catalysed by aldehyde dehydrogenase (NAD+): Asuc_1065.
cis-3-Chloro-2-propene-1-ol <=> cis-3-Chloroallyl aldehyde. cis-3-Chloro-2-propene-1-ol + NAD+ <=> cis-3-Chloroallyl aldehyde + NADH + H+ (R05234, EC 1.1.1.1). Catalysed by S-(hydroxymethyl)glutathione dehydrogenase / alcohol dehydrogenase: Asuc_0067; acetaldehyde dehydrogenase / alcohol dehydrogenase: Asuc_0591; alcohol dehydrogenase: Asuc_0403.
cis-3-Chloroallyl aldehyde <=> cis-3-Chloroacrylic acid. cis-3-Chloroallyl aldehyde + H2O <=> cis-3-Chloroacrylic acid + 2 H+ (R05238, EC 1.2.1.3). Catalysed by aldehyde dehydrogenase (NAD+): Asuc_1065.
D-Mannonate <=> 2-Dehydro-3-deoxy-D-gluconate. D-Mannonate <=> 2-Dehydro-3-deoxy-D-gluconate + H2O (R05606, EC 4.2.1.8). Catalysed by mannonate dehydratase: Asuc_0151, Asuc_0370.
1-Hydroxymethylnaphthalene <=> 1-Naphthaldehyde. 1-Hydroxymethylnaphthalene + NAD+ <=> 1-Naphthaldehyde + NADH + H+ (R06917, EC 1.1.1.1). Catalysed by S-(hydroxymethyl)glutathione dehydrogenase / alcohol dehydrogenase: Asuc_0067; acetaldehyde dehydrogenase / alcohol dehydrogenase: Asuc_0591; alcohol dehydrogenase: Asuc_0403.
(2-Naphthyl)methanol <=> 2-Naphthaldehyde. (2-Naphthyl)methanol + NAD+ <=> 2-Naphthaldehyde + NADH + H+ (R06927, EC 1.1.1.1). Catalysed by S-(hydroxymethyl)glutathione dehydrogenase / alcohol dehydrogenase: Asuc_0067; acetaldehyde dehydrogenase / alcohol dehydrogenase: Asuc_0591; alcohol dehydrogenase: Asuc_0403.
2,4-Diamino-6-nitrotoluene <=> 2,4-Diamino-6-hydroxylaminotoluene (R08034, EC 1.12.99.6). Catalysed by hydrogenase large subunit: Asuc_1280; hydrogenase small subunit: Asuc_1277.

## Other genes on the map
Asuc_0897: cytochrome c-type protein [K03532]
Asuc_0899: cytoplasmic chaperone TorD family protein [K03533]
Asuc_0869: ferredoxin, 2Fe-2S type, ISC system [K04755]
Asuc_1915: cytochrome c-type protein TorY [K07821]
Asuc_1470: Cupin 2 conserved barrel domain protein [K26933; EC 4.2.99.25]

## Modules complete in this genome
Pentose phosphate pathway (Pentose phosphate cycle) (M00004)
Pentose phosphate pathway, oxidative phase, glucose-6P => ribulose-5P (M00006)
Pentose phosphate pathway, non-oxidative phase, fructose-6P => ribose-5P (M00007)
Ascorbate degradation, ascorbate => D-xylulose-5P (M00550)
Galacturonate degradation, bacteria, galacturonate => pyruvate + glyceraldehyde-3P (M00631)
Phosphate acetyltransferase-acetate kinase pathway, acetyl-CoA => acetate (M00579)

## Related pathways
Glycolysis / Gluconeogenesis; Citrate cycle (TCA cycle); Pentose phosphate pathway; Fructose and mannose metabolism; Ascorbate and aldarate metabolism; Purine metabolism; Glycine, serine and threonine metabolism; Lysine biosynthesis; Lysine degradation; Tyrosine metabolism; Phenylalanine metabolism; Benzoate degradation; Inositol phosphate metabolism; Pyruvate metabolism; Chloroalkane and chloroalkene degradation; Naphthalene degradation; Glyoxylate and dicarboxylate metabolism; Methane metabolism; Carbon fixation by Calvin cycle; Other carbon fixation pathways; Vitamin B6 metabolism; Nicotinate and nicotinamide metabolism; Nitrogen metabolism; Sulfur metabolism
